m9-EX_glc__D_e10.0-deletion_crpContext_Model (extrevaro/e-merlin): Valine, leucine, and isoleucine metabolism
Organism: Escherichia coli str. K-12 substr. MG1655
15 reactions and 15 genes.
The model file names no subsystems; reactions are grouped by the subsystem or pathway that their identifiers have in BiGG, VMH, KEGG or MetaCyc, so a group may be only a fragment of its pathway.

reaction | equation | compartment | EC | gene rule | PMID
Dihydroxy-acid dehydratase (2,3-dihydroxy-3-methylbutanoate) | (R)-2,3-Dihydroxy-3-methylbutanoate → 3-Methyl-2-oxobutanoate + H2O | cytosol | 4.2.1.9 | ilvD | -
2-isopropylmalate synthase | 3-Methyl-2-oxobutanoate + Acetyl-CoA + H2O → 3-Carboxy-3-hydroxy-4-methylpentanoate + CoA + H+ | cytosol | 2.3.3.13 | leuA | -
2-isopropylmalate hydratase | 2-Isopropylmaleate + H2O ⇌ 3-Carboxy-3-hydroxy-4-methylpentanoate | cytosol | 4.2.1.33 | leuD and leuC | -
Valine-pyruvate aminotransferase | 3-Methyl-2-oxobutanoate + L-Alanine ⇌ Pyruvate + L-Valine | cytosol | 2.6.1.66 | avtA | -
2-aceto-2-hydroxybutanoate synthase | 2-Oxobutanoate + H+ + Pyruvate → (S)-2-Aceto-2-hydroxybutanoate + CO2 | cytosol | 2.2.1.6 | (ilvI and ilvH) or (ilvN and ilvB) | -
Ketol-acid reductoisomerase (2-Acetolactate) | (S)-2-Aceto-2-hydroxybutanoate + H+ + NADPH ⇌ (R)-2,3-Dihydroxy-3-methylpentanoate + NADP+ | cytosol | 1.1.1.86 | ilvC | -
Dihydroxy-acid dehydratase (2,3-dihydroxy-3-methylpentanoate) | (R)-2,3-Dihydroxy-3-methylpentanoate → (S)-3-Methyl-2-oxopentanoate + H2O | cytosol | 4.2.1.9 | ilvD | -
Isoleucine transaminase | 2-Oxoglutarate + L-Isoleucine ⇌ (S)-3-Methyl-2-oxopentanoate + L-Glutamate | cytosol | 2.6.1.42 | ilvE | -
Leucine transaminase (irreversible) | 4-Methyl-2-oxopentanoate + L-Glutamate → 2-Oxoglutarate + L-Leucine | cytosol | 2.6.1.42, 2.6.1.6, 2.6.1.67 | ilvE or tyrB | -
Acetolactate synthase | H+ + 2 Pyruvate → (S)-2-Acetolactate + CO2 | cytosol | 2.2.1.6 | (ilvI and ilvH) or (ilvN and ilvB) | -
Ketol-acid reductoisomerase (2,3-dihydroxy-3-methylbutanoate) | (R)-2,3-Dihydroxy-3-methylbutanoate + NADP+ ⇌ (S)-2-Acetolactate + H+ + NADPH | cytosol | 1.1.1.383, 1.1.1.86 | ilvC | -
3-isopropylmalate dehydrogenase | 3-Carboxy-2-hydroxy-4-methylpentanoate + NAD+ → 3-Carboxy-4-methyl-2-oxopentanoate + H+ + NADH | cytosol | 1.1.1.85 | leuB | -
2-Oxo-4-methyl-3-carboxypentanoate decarboxylation | 3-Carboxy-4-methyl-2-oxopentanoate + H+ → 4-Methyl-2-oxopentanoate + CO2 | cytosol | 1.1.1.85 | none (spontaneous) | -
3-isopropylmalate dehydratase | 3-Carboxy-2-hydroxy-4-methylpentanoate ⇌ 2-Isopropylmaleate + H2O | cytosol | 4.2.1.33 | leuD and leuC | -
L-threonine deaminase | L-Threonine → 2-Oxobutanoate + Ammonium | cytosol | 4.3.1.19 | tdcB or ilvA | -